Cardiolipin Biosynthesis CL(10:0/15:0/17:0/a-21:0) (SMP0599721)

Organism: Rattus norvegicus
Category: Metabolite Pathway / Metabolic
Propagated by homology from SMP0177861

Summary
Cardiolipin (CL) is an important component of the inner mitochondrial membrane where it constitutes about 20% of the total lipid composition. It is essential for the optimal function of numerous enzymes that are involved in mitochondrial energy metabolism (Wikipedia). Cardiolipin biosynthesis occurs mainly in the mitochondria, but there also exists an alternative synthesis route for CDP-diacylglycerol that takes place in the endoplasmic reticulum. This second route may supplement this pathway. All membrane-localized enzymes are coloured dark green in the image. First, dihydroxyacetone phosphate (or glycerone phosphate) from glycolysis is used by the cytosolic enzyme glycerol-3-phosphate dehydrogenase [NAD(+)] to synthesize sn-glycerol 3-phosphate. Second, the mitochondrial outer membrane enzyme glycerol-3-phosphate acyltransferase esterifies an acyl-group to the sn-1 position of sn-glycerol 3-phosphate to form 1-acyl-sn-glycerol 3-phosphate (lysophosphatidic acid or LPA). Third, the enzyme 1-acyl-sn-glycerol-3-phosphate acyltransferase converts LPA into phosphatidic acid (PA or 1,2-diacyl-sn-glycerol 3-phosphate) by esterifying an acyl-group to the sn-2 position of the glycerol backbone. PA is then transferred to the inner mitochondrial membrane to continue cardiolipin synthesis. Fourth, magnesium-dependent phosphatidate cytidylyltransferase catalyzes the conversion of PA into CDP-diacylglycerol. Fifth, CDP-diacylglycerol--glycerol-3-phosphate 3-phosphatidyltransferase synthesizes phosphatidylglycerophosphate (PGP). Sixth, phosphatidylglycerophosphatase and protein-tyrosine phosphatase dephosphorylates PGP to form phosphatidylglycerol (PG). Last, cardiolipin synthase catalyzes the synthesis of cardiolipin by transferring a phosphatidyl group from a second CDP-diacylglycerol to PG. It requires a divalent metal cation cofactor.

References
PMID 15057822, PMID 22673903, PMID 15489334, PMID 15632090